One subsystem of KBase model GCF_001262715.1, a genome-scale metabolic model of Spiroplasma turonicum: 5 reactions and 1 gene.
The model file names no subsystems; reactions are grouped by the subsystem or pathway that their identifiers have in BiGG, VMH, KEGG or MetaCyc, so a group may be only a fragment of its pathway.

1. L-threonine ammonia-lyase (2-oxobutanoate-forming), EC 4.3.1.19
   L-Threonine -> NH3 + 2-Oxobutyrate  (cytosol)
   Genes: STURON_RS04695

2. L-serine ammonia-lyase, EC 4.2.1.13, 4.3.1.17, 4.3.1.19
   NH3 + Pyruvate -> L-Serine  (cytosol)

3. Succinyl-CoA:glycine C-succinyl-transferase(decarboxylating), EC 2.3.1.37
   Glycine + H+ + Succinyl-CoA -> CoA + CO2 + 5-Aminolevulinate  (cytosol)

4. ATP:L-aspartate 4-phosphotransferase, EC 2.7.2.4
   ATP + L-Aspartate -> ADP + 4-Phospho-L-aspartate  (cytosol)

5. L-Aspartate-4-semialdehyde:NADP+ oxidoreductase (phosphorylating), EC 1.2.1.11
   NADPH + H+ + 4-Phospho-L-aspartate -> NADP + Phosphate + L-Aspartate4-semialdehyde  (cytosol)

Subsystem: Glycine, serine and threonine metabolism